Glycerophospholipid metabolism in an organism or community that the file does not name
Subsystem of 1496.3131.PATRIC.KEGGprot.bhi (csbl/cdifficile_diet_interactions), a genome-scale metabolic model of an organism or community that the file does not name. It holds 13 reactions and 17 genes.
The model file names no subsystems; reactions are grouped by the subsystem or pathway that their identifiers have in BiGG, VMH, KEGG or MetaCyc, so a group may be only a fragment of its pathway.
Gene identifiers with a prefix, such as mana:MAMMFC1_04217, appear to be sequence matches in KEGG and can belong to other species.

1. Glycerophosphodiester phosphodiesterase (Glycerophosphoethanolamine) (rxn29959_c), EC 3.1.4.2, 3.1.4.46
   Glycerophosphoethanolamine + H2O => Aminoethanol + H+ + Glycerol-3-phosphate  (cytosol)
   Genes: mana:MAMMFC1_04217 or bcf:bcf_13095 or cdc:CD196_1271 or cdc:CD196_1588

2. CDPdiacylglycerol:sn-glycerol-3-phosphate 3-phosphatidyltransferase (rxn06045_c), EC 2.7.8.5
   Glycerol-3-phosphate + CDP-diacylglycerol <=> CMP + H+ + Phosphatidylglycerophosphate  (cytosol)
   Genes: cdf:CD630_13270

3. Phosphatidylglycerophosphate phosphohydrolase (rxn06080_c), EC 3.1.3.27
   Phosphatidylglycerophosphate + H2O <=> Phosphatidylglycerol + Phosphate  (cytosol)
   Genes: pib:BBD41_25135

4. cardiolipin synthase (rxn07267_c), EC 2.7.8.-
   2 Phosphatidylglycerol <=> Cardiolipin + Glycerol  (cytosol)
   Genes: xph:XppCFBP6546_13635 or caba:SBC2_45820 or cdc:CD196_0205 or cdf:CD630_34040 or anr:Ana3638_18280

5. Cdp-Diacylglycerol:Phosphatidylglycerol 3-Phosphatidyltransferase (rxn06081_c), EC 2.7.8.-
   CDP-diacylglycerol + Phosphatidylglycerol <=> Cardiolipin + CMP + H+  (cytosol)
   Genes: cdc:CD196_0441

6. 1.1.1.8-RXN (rxn37873_c), EC 1.1.1.94
   NAD + Glycerol-3-phosphate <=> NADH + H+ + Glycerone-phosphate  (cytosol)
   Genes: cdc:CD196_2471

7. Glycerol-3-Phosphate Dehydrogenase (Nad(P)+)-(Nadp) (rxn31786_c), EC 1.1.1.94
   NADP + Glycerol-3-phosphate <=> NADPH + H+ + Glycerone-phosphate  (cytosol)
   Genes: cdc:CD196_2471

8. CTP:sn-glycerol-3-phosphate cytidylyltransferase (rxn00621_c), EC 2.7.7.39
   CTP + Glycerol-3-phosphate <=> CDPglycerol + PPi  (cytosol)

9. Phosphatidylethanolamine phosphatidohydrolase (rxn06086_c), EC 3.1.4.4
   H2O + Phosphatidylethanolamine <=> H+ + Aminoethanol + 1,2-diacyl-sn-glycerol 3-phosphate  (cytosol)
   Genes: dex:HWD60_04795

10. Phosphatidylcholine phosphatidohydrolase (rxn05963_c), EC 3.1.4.4
   Lecithin + H2O <=> H+ + Choline + 1,2-diacyl-sn-glycerol 3-phosphate  (cytosol)
   Genes: dex:HWD60_04795

11. CTP:phosphatidate cytidyltransferase (rxn06043_c), EC 2.7.7.41
   CTP + 1,2-diacyl-sn-glycerol 3-phosphate <=> PPi + CDP-diacylglycerol  (cytosol)
   Genes: cdf:CD630_21350

12. Sn-Glycero-3-Phosphocholine Glycerophosphohydrolase (rxn33398_c), EC 3.1.4.2, 3.1.4.46
   Glycerophosphocholine + H2O => Choline + H+ + Glycerol-3-phosphate  (cytosol)
   Genes: mana:MAMMFC1_04217 or bcf:bcf_13095 or cdc:CD196_1271 or cdc:CD196_1588

13. Phsophatidyl-L-serine carboxy-lyase (rxn06090_c), EC 4.1.1.65
   ps_BS + H+ <=> Phosphatidylethanolamine + CO2  (cytosol)
   Genes: lbl:LBL_1850 or lbj:LBJ_1632

Genes: pib:BBD41_25135, cdf:CD630_13270, mana:MAMMFC1_04217, bcf:bcf_13095, cdc:CD196_1271, cdc:CD196_1588, lbl:LBL_1850, lbj:LBJ_1632, dex:HWD60_04795, xph:XppCFBP6546_13635, caba:SBC2_45820, cdc:CD196_0205, cdf:CD630_34040, anr:Ana3638_18280, cdc:CD196_2471, cdc:CD196_0441, cdf:CD630_21350